BiGGr 562_28696: Exchange and demand reactions
Organism: Escherichia coli (genome 562.28696)
337 reactions.

Boundary reactions, extracellular space, both ways: hydrogenphosphate; carbon dioxide; iron(3+); hydron; manganese(2+); iron(2+); D-glucopyranose; zinc(2+); magnesium(2+); cob(I)alamin(1-); calcium(2+); nickel(2+); copper(2+); selenate; cobalt(2+); water; molybdate; sulfate; ammonium; potassium(1+); sodium(1+); chloride; dioxygen; tungstate; selenite(2-).

Boundary reactions, extracellular space, leaves the system: L-methionine; L-methionine (S)-S-oxide; N-acetyl-D-glucosamine; cellobiose; (R)-carnitine; hypoxanthine; L-isoleucine zwitterion; choline; (S)-lactate; L-leucine zwitterion; D-gluconate; nitrate; L-ornithinium(1+); L-glutamine; L-proline; glycerol; D-mannopyranose; adenine; gamma-aminobutyric acid; acetate; 2-oxoglutarate(2-); L-alanine; L-argininium(1+); L-aspartate(1-); pyruvate; succinate(2-); thymidine; D-ribofuranose; L-tyrosine; cytidine; 2'-deoxycytidine; fumarate(2-); D-glucitol; L-glutamate(1-); guanine; biotinate; 1,4-butanediammonium; spermidine(3+); thymine; xanthosine; 1-(5-hydroxy-2-oxo-2,3-dihydroimidazol-4-yl)urea; uracil; L-valine zwitterion; 7H-xanthine; 2'-deoxyguanosine; aldehydo-L-arabinose; beta-D-fructofuranose; alpha-D-galactose; D-xylopyranose; 2'-deoxyuridine; formate; glycine; dihydrogen; L-lysinium(1+); L-serine; thiamine(1+); L-tryptophan zwitterion; 2'-deoxyinosine; FMN; glutathione disulfide(2-); trimethylamine N-oxide; acetaldehyde; melibiose; sucrose; alpha,alpha-trehalose; palmitoleate; (R)-lactate; myristoleate; hydrogen sulfide; glutathionate(1-); meso-2,6-diaminopimelic acid dizwitterion; N-acetyl-beta-neuraminate; adenosine 5'-monophosphate(2-); dihydroxyacetone; alpha-L-fucose; D-Methionine; L-tartrate(2-); taurine; Maltopentaose; D-glyceraldehyde; D-glucopyranuronate; NMN(-); carbamimidic acid; beta-D-fructofuranose 6-phosphate(2-); L-rhamnopyranose; tetradecanoate; glycolate; D-glucopyranose 6-phosphate(2-); 2-dehydro-3-deoxy-D-gluconate; S-methyl-L-methionine; galactarate(2-); L-idonate; 3H-indole; trans-3-coumarate; acetoacetate; N-acetyl-D-mannosamine; aldehydo-D-galacturonate; adenosine; inosine; sn-glycerol 3-phosphate(2-); butyrate; lactose; octadecanoate; nicotinate; 2'-deoxyadenosine; D-serine; alpha-D-glucosamine 6-phosphate(1-); cadaverine(2+); oleate; cyanate; D-galactonate; glycine betaine; sulfite; L-ascorbic acid; beta-alanine; agmatinium(2+); myo-inositol hexakisphosphate(12-); hydrogenphosphite; hexanoate; L-lyxopyranose; N-Acetylmuramate; decanoate; aldehydo-D-allose; octanoate; 4-(trimethylammonio)butanoate; L-xylulose; GDP(3-); GTP(4-); trimethylammonium; D-fructofuranuronate; Maltotriose; cobinamide; Aerobactin; Coprogen; methane; cobamamide; propionate; nitric oxide; Flavin adenine dinucleotide oxidized; methanol; Fe(III)dicitrate; Fe(III)hydroxamate; Ferrichrome; Fe-enterobactin; Generic ferrioxamine-Fe-III; 3'-AMP(2-); guanosine 3'-monophosphate(2-); 3'-UMP(2-); D-glycerate; (enterobacterial common antigen)x4 core oligosaccharide lipid A.

Boundary reactions, extracellular space, leaves the system: (R)-malate(2-); mercury(2+); ferroheme b(2-); methanesulfonate; 2',3'-cyclic AMP(1-); 2',3'-cyclic GMP(1-); 2',3'-cyclic UMP(1-); sulfonatoacetate; butane-1-sulfonate; ethanesulfonate; tyraminium; IMP(2-); Fe(III)hydoxamate, unloaded; 2,3-diaminopropionate; cadmium(2+); enterobactin; Ferrichrome minus Fe(III); L-cysteinylglycine zwitterion; N,N'-diacetylchitobiose; guanosine 5'-monophosphate(2-); hydrogen peroxide; uridine 5'-monophosphate(2-); pyridoxaminium(1+); fructosyllysine(1+); Phosphoethanolamine KDO(2)-lipid (A); Hepta-acylated core oligosaccharide lipid A (E. coli); ethanolaminium(1+); hexadecanoate; D-glucarate(2-); D-alanine; D-mannitol; maltose; (R)-pantothenate; L-asparagine; citrate(3-); (S)-malate(2-); nitrite; 2-ammonio-2-deoxy-D-glucopyranose; myo-inositol; L-phenylalanine zwitterion; L-threonine zwitterion; uridine; dodecanoate; D-ribofuranose 5-phosphate(2-); glycerol 2-phosphate(2-); Hepta-acylated KDO(2)-lipid (A); cytidine 5'-monophosphate(2-); Maltohexaose; cytosine; ethanol; glycerophosphatidylethanolamine; phenylacetaldehyde; L-histidine zwitterion; dimethyl sulfoxide; (S)-propane-1,2-diol; 3-phenylpropionate; N-acetyl-alpha-D-glucosamine 1-phosphate(2-); galactitol; 1-phosphonato-alpha-D-glucuronate(3-); O-phosphonato-L-threonine(2-); formaldehyde; pyridoxine; N-acetyl-alpha-D-galactosamine; sulfur dioxide; dimethyl sulfide; N-acetyl-alpha-D-galactosamine 1-phosphate(2-); hydrogen cyanide; O(4)-phosphonatotyrosine(2-); UDP-N-acetyl-alpha-D-glucosamine(2-); UDP-N-acetyl-alpha-D-galactosamine(2-); UDP-alpha-D-glucose(2-); UDP-alpha-D-galactose(2-); UDP-alpha-D-glucuronate(3-); 1,4-alpha-D-glucan; O-phosphonato-L-serine(2-); 5'-xanthylate(2-); 2'-deoxyadenosine 5'-monophosphate(2-); 2'-deoxyinosine 5'-phosphate(2-); isethionate; arsenite(3-); thiocyanate; Ferric 2,3-dihydroxybenzoylserine; Ferroxamine minus Fe(3); choline alfoscerate; sn-glycero-3-phosphoglycerol(1-); 1-(sn-glycero-3-O-phosphonato)-1D-myo-inositol; sn-glycero-3-phosphoserine(1-); 2-phenylethanaminium; 3,4-dihydroxyphenylacetaldehyde; L-cysteine zwitterion; guanosine; orotate; 2-(alpha-D-mannosyl)-D-glycerate; L-methionine (R)-S-oxide; 2'-deoxyguanosine 5'-monophosphate(2-); (4-hydroxyphenyl)acetaldehyde; 3-(3-hydroxyphenyl)propanoate; alpha-D-mannose 6-phosphate(2-); Thiosulfate; dinitrogen oxide; Maltotetraose; D-alanyl-D-alanine zwitterion; dTMP(2-); (R)-lipoic acid; pyridoxal; D-glucopyranose 1-phosphate(2-); L-prolinylglycine zwitterion; beta-D-galactose; dUMP(2-); (R)-propane-1,2-diol; superoxide; alpha-D-galactose 1-phosphate(2-); 2'-deoxycytosine 5'-monophosphate(2-); 2',3'-cyclic CMP(1-); 3'-CMP(2-); 7H-purine-2,6,8-triol; shikimate; Coprogen unloaded (no Fe(III)); silver(1+); D-cysteine zwitterion; O-acetyl-L-serine; copper(1+); aerobactinate(3-); dopaminium(1+); D-tartrate(2-); L-galactonate; L-homoserine; (S)-carnitine; L-alanine-D-glutamate-meso-2,6-diaminoheptanedioate-D-alanine; 5-dehydro-D-gluconate; L-alanine-D-glutamate-meso-2,6-diaminoheptanedioate; psicosyllysine(1+); N-Acetyl-D-glucosamine(anhydrous)N-Acetylmuramic acid; propanal; L-alanyl-D-glutamate(1-); S-methyl-5-thio-D-ribofuranose; L-alanyl-L-glutamate(1-); tetracycline zwitterion; minocycline zwitterion; hydroquinone O-beta-D-glucopyranoside; D-xylonate; (2R,4S)-2-methyltetrahydrofuran-2,3,3,4-tetrol; doxorubicin; 3-sulfopropanediol(1-); caesium(1+); Fusidic acid; methylphosphonate(1-); chloramphenicol; novobiocin; 2-deoxy-D-glucopyranose.

Boundary reactions, extracellular space, leaves the system: 6-sulfo-alpha-D-quinovose(1-); N-(4-aminobenzoyl)-L-glutamate; rifampicin; 1-O-methyl-Beta-D-glucuronate; (-)-quinic acid; 3-hydroxypropionate.

Boundary reactions, cytosol, leaves the system: S-adenosyl-4-methylthio-2-oxobutanoate; 5-deoxy-D-ribose; oxamate; ammonioacetaldehyde; p-cresol; (2R,4S)-2-methyltetrahydrofuran-2,3,3,4-tetrol.